# Glycine, serine and threonine metabolism - Lactobacillus helveticus R0052
KEGG pathway lhr00260
Organism: Lactobacillus helveticus R0052 (Prokaryotes > Bacteria > Bacilli > Lactobacillus)
Derived from the reference map by orthology, which does not show that the pathway is active here.
Class: Metabolism > Amino acid metabolism

Serine is derived from 3-phospho-D-glycerate, an intermediate of glycolysis, and glycine is derived from serine. Threonine is an essential amino acid, which animals cannot synthesize. In bacteria and plants, threonine is derived from aspartate.

Threonine biosynthesis, aspartate => homoserine => threonine (module M00018, partly present):
(1) L-Aspartate => 4-Phospho-L-aspartate. ATP + L-Aspartate <=> ADP + 4-Phospho-L-aspartate (R00480, EC 2.7.2.4). Catalysed by aspartate kinase: R0052_07405.
(2) 4-Phospho-L-aspartate => L-Aspartate 4-semialdehyde. L-Aspartate 4-semialdehyde + Orthophosphate + NADP+ <=> 4-Phospho-L-aspartate + NADPH + H+ (R02291, EC 1.2.1.11). Catalysed by aspartate-semialdehyde dehydrogenase: R0052_07370.
(3) L-Aspartate 4-semialdehyde <=> L-Homoserine. L-Homoserine + NAD+ <=> L-Aspartate 4-semialdehyde + NADH + H+ (R01773, EC 1.1.1.3). Catalysed by homoserine dehydrogenase: R0052_04985. Alternatively: L-Homoserine + NADP+ <=> L-Aspartate 4-semialdehyde + NADPH + H+ (R01775, EC 1.1.1.3). Catalysed by homoserine dehydrogenase: R0052_04985.
(4) L-Homoserine => O-Phospho-L-homoserine. Reaction R01771. No gene is listed for this step.
(5) O-Phospho-L-homoserine => L-Threonine. O-Phospho-L-homoserine + H2O <=> L-Threonine + Orthophosphate (R01466, EC 4.2.3.1). Catalysed by threonine synthase: R0052_04980.

Further reactions:
- Glycine <=> L-Serine. 5,10-Methylenetetrahydrofolate + Glycine + H2O <=> Tetrahydrofolate + L-Serine (R00945, EC 2.1.2.1). Catalysed by glycine hydroxymethyltransferase: glyA (R0052_01415).
- L-Serine => Pyruvate. L-Serine <=> Pyruvate + Ammonia (R00220, EC 4.3.1.17). Catalysed by L-serine dehydratase: R0052_04175, R0052_04180.
- L-Serine => L-Tryptophan. L-Serine + Indoleglycerol phosphate <=> L-Tryptophan + D-Glyceraldehyde 3-phosphate + H2O (R02722, EC 4.2.1.20). Catalysed by tryptophan synthase alpha chain: trpA (R0052_11180); tryptophan synthase beta chain: R0052_11175.
- D-Glycerate <=> Hydroxypyruvate. D-Glycerate + NAD+ <=> Hydroxypyruvate + NADH + H+ (R01388, EC 1.1.1.29). Catalysed by glycerate dehydrogenase: R0052_03815.
- D-Glycerate => 2-Phospho-D-glycerate. D-Glycerate + ATP <=> 2-Phospho-D-glycerate + ADP (R08572, EC 2.7.1.165). Catalysed by glycerate 2-kinase: R0052_08095.
- 2-Phospho-D-glycerate <=> 3-Phospho-D-glycerate (R01518, EC 5.4.2.11). Catalysed by 2,3-bisphosphoglycerate-dependent phosphoglycerate mutase: gpmA (R0052_01055), R0052_01820.
